Transport in Saccharomyces cerevisiae S288C (part 2 of 40)
Subsystem of modelSCE_BGL (edkerk/pcSecYeastSpecies), a genome-scale metabolic model of Saccharomyces cerevisiae S288C. It holds 9744 reactions and 290 genes.
The model file names no subsystems; reactions are grouped by the subsystem or pathway that their identifiers have in BiGG, VMH, KEGG or MetaCyc, so a group may be only a fragment of its pathway.

234. isoamyl acetate transport
   isoamyl acetate [cytoplasm] -> isoamyl acetate [extracellular]

235. isobutyl acetate transport
   isobutyl acetate [cytoplasm] -> isobutyl acetate [extracellular]

236. isopentenyl diphosphate transport
   isopentenyl diphosphate [cytoplasm] <-> isopentenyl diphosphate [mitochondrion]

237. L-aspartate transport
   H+ [vacuole] + L-aspartate [vacuole] -> H+ [cytoplasm] + L-aspartate [cytoplasm]
   Genes: AVT6 [YER119C]

238. L-aspartate transport
   H+ [cytoplasm] + L-aspartate [cytoplasm] -> H+ [extracellular] + L-aspartate [extracellular]
   Genes: AGP3 [YFL055W]

239. L-aspartate transport
   H+ [extracellular] + L-aspartate [extracellular] -> H+ [cytoplasm] + L-aspartate [cytoplasm]
   Genes: AGP3 [YFL055W]

240. L-aspartate transport
   H+ [cytoplasm] + L-aspartate [cytoplasm] -> H+ [extracellular] + L-aspartate [extracellular]
   Genes: GAP1 [YKR039W]

241. L-aspartate transport
   H+ [extracellular] + L-aspartate [extracellular] -> H+ [cytoplasm] + L-aspartate [cytoplasm]
   Genes: GAP1 [YKR039W]

242. L-aspartate transport
   H+ [cytoplasm] + L-aspartate [cytoplasm] -> H+ [extracellular] + L-aspartate [extracellular]
   Genes: DIP5 [YPL265W]

243. L-aspartate transport
   H+ [extracellular] + L-aspartate [extracellular] -> H+ [cytoplasm] + L-aspartate [cytoplasm]
   Genes: DIP5 [YPL265W]

244. aspartate-glutamate transporter
   L-aspartate [cytoplasm] + L-glutamate [peroxisome] <-> L-glutamate [cytoplasm] + L-aspartate [peroxisome]

245. aspartate-glutamate transporter
   L-glutamate [cytoplasm] + L-aspartate [mitochondrion] -> L-glutamate [mitochondrion] + L-aspartate [cytoplasm]
   Genes: AGC1 [YPR021C]

246. L-glutamate transport
   L-glutamate [cytoplasm] -> L-glutamate [mitochondrion]
   Genes: AGC1 [YPR021C]

247. L-glutamate transport
   H+ [cytoplasm] + L-glutamate [cytoplasm] -> H+ [extracellular] + L-glutamate [extracellular]
   Genes: AGP1 [YCL025C]

248. L-glutamate transport
   H+ [extracellular] + L-glutamate [extracellular] -> H+ [cytoplasm] + L-glutamate [cytoplasm]
   Genes: AGP1 [YCL025C]

249. L-glutamate transport
   H+ [cytoplasm] + L-glutamate [cytoplasm] -> H+ [extracellular] + L-glutamate [extracellular]
   Genes: AGP3 [YFL055W]

250. L-glutamate transport
   H+ [extracellular] + L-glutamate [extracellular] -> H+ [cytoplasm] + L-glutamate [cytoplasm]
   Genes: AGP3 [YFL055W]

251. L-glutamate transport
   H+ [cytoplasm] + L-glutamate [cytoplasm] -> H+ [extracellular] + L-glutamate [extracellular]
   Genes: GAP1 [YKR039W]

252. L-glutamate transport
   H+ [extracellular] + L-glutamate [extracellular] -> H+ [cytoplasm] + L-glutamate [cytoplasm]
   Genes: GAP1 [YKR039W]

253. L-glutamate transport
   H+ [cytoplasm] + L-glutamate [cytoplasm] -> H+ [extracellular] + L-glutamate [extracellular]
   Genes: DIP5 [YPL265W]

254. L-glutamate transport
   H+ [extracellular] + L-glutamate [extracellular] -> H+ [cytoplasm] + L-glutamate [cytoplasm]
   Genes: DIP5 [YPL265W]

255. L-glutamate transport
   L-glutamate [cytoplasm] <-> L-glutamate [nucleus]

256. L-cystine transport
   H+ [vacuole] + L-cystine [vacuole] -> H+ [cytoplasm] + L-cystine [cytoplasm]
   Genes: ERS1 [YCR075C]

257. L-glutamate transport
   H+ [vacuole] + L-glutamate [vacuole] -> H+ [cytoplasm] + L-glutamate [cytoplasm]
   Genes: AVT6 [YER119C]

258. L-lactate transport
   H+ [extracellular] + (S)-lactate [extracellular] -> H+ [cytoplasm] + (S)-lactate [cytoplasm]
   Genes: JEN1 [YKL217W]

259. (S)-lactate:ferricytochrome-c 2-oxidoreductase
   2 ferricytochrome c [mitochondrion] + (S)-lactate [cytoplasm] -> 2 ferrocytochrome c [mitochondrion] + pyruvate [cytoplasm]
   Genes: CYC7 [YEL039C] and CYB2 [YML054C]

260. ferrocytochrome-c:oxygen oxidoreductase
   ferrocytochrome c [mitochondrion] + 1.266 H+ [mitochondrion] + 0.25 oxygen [mitochondrion] -> ferricytochrome c [mitochondrion] + 0.633 H+ [cytoplasm] + 0.5 H2O [mitochondrion]
   Genes: COX1 [Q0045] and COX2 [Q0250] and COX3 [Q0275] and COX9 [YDL067C] and CYC7 [YEL039C] and COX4 [YGL187C] and COX13 [YGL191W] and COX6 [YHR051W] and COX5B [YIL111W] and COX12 [YLR038C] and COX8 [YLR395C] and COX7 [YMR256C]

261. (R)-lactate:ferricytochrome-c 2-oxidoreductase
   (R)-lactate [cytoplasm] + 2 ferricytochrome c [mitochondrion] -> 2 ferrocytochrome c [mitochondrion] + pyruvate [cytoplasm]
   Genes: DLD1 [YDL174C] and CYC7 [YEL039C]

262. ferrocytochrome-c:oxygen oxidoreductase
   ferrocytochrome c [mitochondrion] + 1.266 H+ [mitochondrion] + 0.25 oxygen [mitochondrion] -> ferricytochrome c [mitochondrion] + 0.633 H+ [cytoplasm] + 0.5 H2O [mitochondrion]
   Genes: COX1 [Q0045] and COX2 [Q0250] and COX3 [Q0275] and COX9 [YDL067C] and CYC7 [YEL039C] and COX4 [YGL187C] and COX13 [YGL191W] and COX6 [YHR051W] and COX12 [YLR038C] and COX8 [YLR395C] and COX7 [YMR256C] and COX5A [YNL052W]

263. (R)-lactate:ferricytochrome-c 2-oxidoreductase
   (R)-lactate [cytoplasm] + 2 ferricytochrome c [mitochondrion] -> 2 ferrocytochrome c [mitochondrion] + pyruvate [cytoplasm]
   Genes: DLD1 [YDL174C] and CYC1 [YJR048W]

264. ferrocytochrome-c:oxygen oxidoreductase
   ferrocytochrome c [mitochondrion] + 1.266 H+ [mitochondrion] + 0.25 oxygen [mitochondrion] -> ferricytochrome c [mitochondrion] + 0.633 H+ [cytoplasm] + 0.5 H2O [mitochondrion]
   Genes: COX1 [Q0045] and COX2 [Q0250] and COX3 [Q0275] and COX9 [YDL067C] and COX4 [YGL187C] and COX13 [YGL191W] and COX6 [YHR051W] and COX5B [YIL111W] and CYC1 [YJR048W] and COX12 [YLR038C] and COX8 [YLR395C] and COX7 [YMR256C]

265. (R)-lactate:ferricytochrome-c 2-oxidoreductase
   (R)-lactate [cytoplasm] + 2 ferricytochrome c [mitochondrion] -> 2 ferrocytochrome c [mitochondrion] + pyruvate [cytoplasm]
   Genes: CYC7 [YEL039C] and DLD3 [YEL071W]

266. ferrocytochrome-c:oxygen oxidoreductase
   ferrocytochrome c [mitochondrion] + 1.266 H+ [mitochondrion] + 0.25 oxygen [mitochondrion] -> ferricytochrome c [mitochondrion] + 0.633 H+ [cytoplasm] + 0.5 H2O [mitochondrion]
   Genes: COX1 [Q0045] and COX2 [Q0250] and COX3 [Q0275] and COX9 [YDL067C] and COX4 [YGL187C] and COX13 [YGL191W] and COX6 [YHR051W] and CYC1 [YJR048W] and COX12 [YLR038C] and COX8 [YLR395C] and COX7 [YMR256C] and COX5A [YNL052W]

267. (R)-lactate:ferricytochrome-c 2-oxidoreductase
   (R)-lactate [cytoplasm] + 2 ferricytochrome c [mitochondrion] -> 2 ferrocytochrome c [mitochondrion] + pyruvate [cytoplasm]
   Genes: DLD3 [YEL071W] and CYC1 [YJR048W]

268. ferrocytochrome-c:oxygen oxidoreductase
   ferrocytochrome c [mitochondrion] + 1.266 H+ [mitochondrion] + 0.25 oxygen [mitochondrion] -> ferricytochrome c [mitochondrion] + 0.633 H+ [cytoplasm] + 0.5 H2O [mitochondrion]
   Genes: COX1 [Q0045] and COX2 [Q0250] and COX3 [Q0275] and COX9 [YDL067C] and COX23 [YHR116W] and COX20 [YDR231C] and COX18 [YGR062C] and COX16 [YJL003W] and COX11 [YPL132W] and COX19 [YLL018C-A] Closed in the default model.

269. (S)-lactate:ferricytochrome-c 2-oxidoreductase
   2 ferricytochrome c [mitochondrion] + (S)-lactate [cytoplasm] -> 2 ferrocytochrome c [mitochondrion] + pyruvate [cytoplasm]
   Genes: CYC1 [YJR048W] and CYB2 [YML054C]

270. thiosulfate:ferricytochrome-c oxidoreductase
   2 ferricytochrome c [mitochondrion] + tetrathionate [cytoplasm] <-> 2 ferrocytochrome c [mitochondrion] + 2 thiosulfate [cytoplasm]

271. thiosulfate transport
   thiosulfate [extracellular] <-> thiosulfate [cytoplasm]

272. thiosulfate transport
   thiosulfate [cytoplasm] <-> thiosulfate [mitochondrion]

273. pyruvate transport
   pyruvate [cytoplasm] + H+ [cytoplasm] -> H+ [extracellular] + pyruvate [extracellular]
   Genes: JEN1 [YKL217W]

274. pyruvate transport
   H+ [extracellular] + pyruvate [extracellular] -> pyruvate [cytoplasm] + H+ [cytoplasm]
   Genes: JEN1 [YKL217W]

275. pyruvate transport
   pyruvate [cytoplasm] + H+ [cytoplasm] -> pyruvate [mitochondrion] + H+ [mitochondrion]
   Genes: MPC1 [YGL080W] and MPC3 [YGR243W]

276. D-lactate/pyruvate antiport
   (R)-lactate [cytoplasm] + pyruvate [mitochondrion] -> pyruvate [cytoplasm] + (R)-lactate [mitochondrion] Closed in the default model.

277. pyruvate transport
   pyruvate [cytoplasm] + H+ [cytoplasm] -> pyruvate [mitochondrion] + H+ [mitochondrion]
   Genes: MPC1 [YGL080W] and MPC2 [YHR162W]

278. ubiquinol:ferricytochrome c reductase
   2 ferricytochrome c [mitochondrion] + 1.266 H+ [mitochondrion] + ubiquinol-6 [mitochondrion] -> 2 ferrocytochrome c [mitochondrion] + 2.532 H+ [cytoplasm] + ubiquinone-6 [mitochondrion]
   Genes: COB [Q0105] and COR1 [YBL045C] and QCR7 [YDR529C] and RIP1 [YEL024W] and CYC7 [YEL039C] and QCR6 [YFR033C] and QCR9 [YGR183C] and QCR10 [YHR001W-A] and QCR8 [YJL166W] and CYT1 [YOR065W] and QCR2 [YPR191W]

279. ubiquinol:ferricytochrome c reductase
   2 ferricytochrome c [mitochondrion] + 1.266 H+ [mitochondrion] + ubiquinol-6 [mitochondrion] -> 2 ferrocytochrome c [mitochondrion] + 2.532 H+ [cytoplasm] + ubiquinone-6 [mitochondrion]
   Genes: COB [Q0105] and COR1 [YBL045C] and QCR7 [YDR529C] and RIP1 [YEL024W] and QCR6 [YFR033C] and QCR9 [YGR183C] and QCR10 [YHR001W-A] and QCR8 [YJL166W] and CYC1 [YJR048W] and CYT1 [YOR065W] and QCR2 [YPR191W]

280. L-lactate transport
   (S)-lactate [cytoplasm] -> (S)-lactate [mitochondrion]
   Genes: JEN1 [YKL217W]

281. L-lactate transport
   (S)-lactate [mitochondrion] -> (S)-lactate [cytoplasm]
   Genes: JEN1 [YKL217W]

282. maltose transport
   H+ [extracellular] + maltose [extracellular] -> H+ [cytoplasm] + maltose [cytoplasm]
   Genes: MAL31 [YBR298C]

283. maltose transport
   H+ [extracellular] + maltose [extracellular] -> H+ [cytoplasm] + maltose [cytoplasm]
   Genes: MPH2 [YDL247W]

284. maltose transport
   H+ [extracellular] + maltose [extracellular] -> H+ [cytoplasm] + maltose [cytoplasm]
   Genes: MAL11 [YGR289C]

285. maltose transport
   H+ [extracellular] + maltose [extracellular] -> H+ [cytoplasm] + maltose [cytoplasm]
   Genes: MPH3 [YJR160C]

286. N,N'-diformyldityrosine transport
   N,N'-diformyldityrosine [cytoplasm] -> N,N'-diformyldityrosine [extracellular]
   Genes: DTR1 [YBR180W]

287. NAD transport
   NAD [cytoplasm] -> NAD [mitochondrion]
   Genes: YEA6 [YEL006W]

288. NAD transport
   NAD [cytoplasm] -> NAD [mitochondrion]
   Genes: YIA6 [YIL006W]

289. NAD transport
   NAD [cytoplasm] + dAMP [mitochondrion] -> NAD [mitochondrion] + dAMP [cytoplasm]
   Genes: YIA6 [YIL006W]

290. NAD transport
   NAD [cytoplasm] + AMP [mitochondrion] -> NAD [mitochondrion] + AMP [cytoplasm]
   Genes: YIA6 [YIL006W]

291. NAD transport
   NAD [cytoplasm] + dGMP [mitochondrion] -> NAD [mitochondrion] + dGMP [cytoplasm]
   Genes: YIA6 [YIL006W]

292. ornithine transport
   H+ [cytoplasm] + ornithine [mitochondrion] -> H+ [mitochondrion] + ornithine [cytoplasm]
   Genes: ORT1 [YOR130C]

293. orntithine transport
   H+ [cytoplasm] + ornithine [cytoplasm] -> H+ [extracellular] + ornithine [extracellular]
   Genes: CAN1 [YEL063C]

294. orntithine transport
   H+ [extracellular] + ornithine [extracellular] -> H+ [cytoplasm] + ornithine [cytoplasm]
   Genes: CAN1 [YEL063C]

295. orntithine transport
   H+ [cytoplasm] + ornithine [cytoplasm] -> H+ [extracellular] + ornithine [extracellular]
   Genes: GAP1 [YKR039W]

296. orntithine transport
   H+ [extracellular] + ornithine [extracellular] -> H+ [cytoplasm] + ornithine [cytoplasm]
   Genes: GAP1 [YKR039W]

297. oxaloacetate transport
   H+ [cytoplasm] + oxaloacetate [cytoplasm] -> H+ [mitochondrion] + oxaloacetate [mitochondrion]
   Genes: OAC1 [YKL120W]

298. pentaprenyl diphosphate transport
   pentaprenyl diphosphate [cytoplasm] <-> pentaprenyl diphosphate [mitochondrion]

299. phenethyl acetate transport
   phenethyl acetate [cytoplasm] -> phenethyl acetate [extracellular]

300. phosphate transport
   phosphate [extracellular] + H+ [extracellular] -> H+ [cytoplasm] + phosphate [cytoplasm]
   Genes: PHO89 [YBR296C]

301. phosphate transport
   H+ [cytoplasm] + phosphate [cytoplasm] -> phosphate [extracellular] + H+ [extracellular]
   Genes: PHO89 [YBR296C]

302. phosphate transport
   phosphate [extracellular] + H+ [extracellular] -> H+ [cytoplasm] + phosphate [cytoplasm]
   Genes: PHO87 [YCR037C]

303. phosphate transport
   H+ [cytoplasm] + phosphate [cytoplasm] -> phosphate [extracellular] + H+ [extracellular]
   Genes: PHO87 [YCR037C]

304. phosphate transport
   phosphate [extracellular] + H+ [extracellular] -> H+ [cytoplasm] + phosphate [cytoplasm]
   Genes: PHO90 [YJL198W]

305. phosphate transport
   H+ [cytoplasm] + phosphate [cytoplasm] -> phosphate [extracellular] + H+ [extracellular]
   Genes: PHO90 [YJL198W]

306. phosphate transport
   phosphate [extracellular] + H+ [extracellular] -> H+ [cytoplasm] + phosphate [cytoplasm]
   Genes: PHO84 [YML123C]

307. phosphate transport
   H+ [cytoplasm] + phosphate [cytoplasm] -> phosphate [extracellular] + H+ [extracellular]
   Genes: PHO84 [YML123C]

308. phosphate transport
   phosphate [extracellular] + H+ [extracellular] -> H+ [cytoplasm] + phosphate [cytoplasm]
   Genes: PHO91 [YNR013C]

309. phosphate transport
   H+ [cytoplasm] + phosphate [cytoplasm] -> phosphate [extracellular] + H+ [extracellular]
   Genes: PHO91 [YNR013C]

310. phosphate transport
   H+ [cytoplasm] + phosphate [cytoplasm] -> H+ [mitochondrion] + phosphate [mitochondrion]
   Genes: PIC2 [YER053C]

311. phosphate transport
   H+ [cytoplasm] + phosphate [cytoplasm] -> H+ [mitochondrion] + phosphate [mitochondrion]
   Genes: MIR1 [YJR077C]

312. S-adenosyl-L-methionine transport
   H+ [extracellular] + S-adenosyl-L-methionine [extracellular] -> H+ [cytoplasm] + S-adenosyl-L-methionine [cytoplasm]
   Genes: SAM3 [YPL274W]

313. S-adenosyl-L-methionine transport
   S-adenosyl-L-methionine [cytoplasm] -> S-adenosyl-L-methionine [mitochondrion]
   Genes: PET8 [YNL003C]

314. S-adenosyl-L-methionine transport
   S-adenosyl-L-methionine [mitochondrion] -> S-adenosyl-L-methionine [cytoplasm]
   Genes: PET8 [YNL003C]

315. S-adenosyl-L-methionine transport, cytoplasm-ER membrane
   S-adenosyl-L-methionine [cytoplasm] <-> S-adenosyl-L-methionine [endoplasmic reticulum membrane]

316. S-adenosyl-L-methionine transport
   S-adenosyl-L-methionine [cytoplasm] <-> S-adenosyl-L-methionine [nucleus]

317. SAM transporting from nucleus
   S-adenosyl-L-methionine [nucleus] -> S-adenosyl-L-methionine [cytoplasm]

318. S-methylmethionine permease
   H+ [extracellular] + S-methyl-L-methionine [extracellular] -> H+ [cytoplasm] + S-methyl-L-methionine [cytoplasm]
   Genes: MMP1 [YLL061W]

319. sodium proton antiporter
   H+ [extracellular] + sodium [cytoplasm] -> H+ [cytoplasm] + sodium [extracellular]
   Genes: NHX1 [YDR456W]

320. sodium proton antiporter
   H+ [cytoplasm] + sodium [extracellular] -> H+ [extracellular] + sodium [cytoplasm]
   Genes: NHX1 [YDR456W]

321. sodium proton antiporter
   H+ [extracellular] + sodium [cytoplasm] -> H+ [cytoplasm] + sodium [extracellular]
   Genes: NHA1 [YLR138W]

322. sodium proton antiporter
   H+ [cytoplasm] + sodium [extracellular] -> H+ [extracellular] + sodium [cytoplasm]
   Genes: NHA1 [YLR138W]

323. sulfate uniport
   sulphate [extracellular] -> sulphate [cytoplasm]
   Genes: SUL1 [YBR294W]

324. Putative sulfate transporter YPR003C
   sulphate [cytoplasm] -> sulphate [endoplasmic reticulum]
   Genes: YPR003C

325. Putative sulfate transporter YPR003C
   sulphate [endoplasmic reticulum] -> sulphate [cytoplasm]
   Genes: YPR003C

326. sulfate uniport
   sulphate [extracellular] -> sulphate [cytoplasm]
   Genes: SUL2 [YLR092W]

327. sulfite transport
   sulphite [cytoplasm] -> sulphite [extracellular]
   Genes: SSU1 [YPL092W]

328. taurine transport
   taurine [cytoplasm] <-> taurine [extracellular]

329. thiamine diphosphate transport
   TDP [cytoplasm] -> TDP [mitochondrion]
   Genes: TPC1 [YGR096W]

330. thiamine transport
   H+ [extracellular] + thiamine [extracellular] -> H+ [cytoplasm] + thiamine [cytoplasm]
   Genes: THI7 [YLR237W]

331. thiamine transport
   H+ [extracellular] + thiamine [extracellular] -> H+ [cytoplasm] + thiamine [cytoplasm]
   Genes: NRT1 [YOR071C]

332. thiamine transport
   H+ [extracellular] + thiamine [extracellular] -> H+ [cytoplasm] + thiamine [cytoplasm]
   Genes: THI72 [YOR192C]

333. UDPgalactose transport
   UDP-D-galactose [cytoplasm] -> UDP-D-galactose [Golgi]
   Genes: HUT1 [YPL244C]

334. uracil transport
   H+ [extracellular] + uracil [extracellular] -> H+ [cytoplasm] + uracil [cytoplasm]
   Genes: FUR4 [YBR021W]

335. uridine transport
   H+ [extracellular] + uridine [extracellular] -> H+ [cytoplasm] + uridine [cytoplasm]
   Genes: FUI1 [YBL042C]

336. water diffusion
   H2O [extracellular] -> H2O [cytoplasm]
   Genes: AQY2 [YLL052C]

337. water diffusion
   H2O [cytoplasm] -> H2O [extracellular]
   Genes: AQY2 [YLL052C]

338. water diffusion
   H2O [extracellular] -> H2O [cytoplasm]
   Genes: AQY1 [YPR192W]

339. water diffusion
   H2O [cytoplasm] -> H2O [extracellular]
   Genes: AQY1 [YPR192W]

340. mannosylinositol phosphorylceramide B' (C24) [Golgi] SLIME rxn
   mannosylinositol phosphorylceramide B' (C24) [Golgi] -> 0.284483 C18:0 chain [cytoplasm] + 0.368644 C24:0 chain [cytoplasm] + 1.07241 mannosylinositol phosphorylceramide backbone [Golgi]

341. mannosylinositol phosphorylceramide transport
   mannosylinositol phosphorylceramide backbone [Golgi] -> mannosylinositol phosphorylceramide backbone [cytoplasm]

342. mannosylinositol phosphorylceramide B' (C26) [Golgi] SLIME rxn
   mannosylinositol phosphorylceramide B' (C26) [Golgi] -> 0.284483 C18:0 chain [cytoplasm] + 0.396698 C26:0 chain [cytoplasm] + 1.10046 mannosylinositol phosphorylceramide backbone [Golgi]

343. mannosylinositol phosphorylceramide C (C24) [Golgi] SLIME rxn
   mannosylinositol phosphorylceramide C (C24) [Golgi] -> 0.284483 C18:0 chain [cytoplasm] + 0.368644 C24:0 chain [cytoplasm] + 1.08841 mannosylinositol phosphorylceramide backbone [Golgi]

344. mannosylinositol phosphorylceramide C (C26) [Golgi] SLIME rxn
   mannosylinositol phosphorylceramide C (C26) [Golgi] -> 0.284483 C18:0 chain [cytoplasm] + 0.396698 C26:0 chain [cytoplasm] + 1.11646 mannosylinositol phosphorylceramide backbone [Golgi]

345. mannosylinositol phosphorylceramide A (C24) [Golgi] SLIME rxn
   mannosylinositol phosphorylceramide A (C24) [Golgi] -> 0.284483 C18:0 chain [cytoplasm] + 0.368644 C24:0 chain [cytoplasm] + 1.05641 mannosylinositol phosphorylceramide backbone [Golgi]

346. mannosylinositol phosphorylceramide A (C26) [Golgi] SLIME rxn
   mannosylinositol phosphorylceramide A (C26) [Golgi] -> 0.284483 C18:0 chain [cytoplasm] + 0.396698 C26:0 chain [cytoplasm] + 1.08446 mannosylinositol phosphorylceramide backbone [Golgi]

347. mannosylinositol phosphorylceramide B (C24) [Golgi] SLIME rxn
   mannosylinositol phosphorylceramide B (C24) [Golgi] -> 0.284483 C18:0 chain [cytoplasm] + 0.368644 C24:0 chain [cytoplasm] + 1.07241 mannosylinositol phosphorylceramide backbone [Golgi]

348. mannosylinositol phosphorylceramide B (C26) [Golgi] SLIME rxn
   mannosylinositol phosphorylceramide B (C26) [Golgi] -> 0.284483 C18:0 chain [cytoplasm] + 0.396698 C26:0 chain [cytoplasm] + 1.10046 mannosylinositol phosphorylceramide backbone [Golgi]

349. mannosylinositol phosphorylceramide D (C24) [Golgi] SLIME rxn
   mannosylinositol phosphorylceramide D (C24) [Golgi] -> 0.284483 C18:0 chain [cytoplasm] + 0.368644 C24:0 chain [cytoplasm] + 1.1044 mannosylinositol phosphorylceramide backbone [Golgi]

350. mannosylinositol phosphorylceramide D (C26) [Golgi] SLIME rxn
   mannosylinositol phosphorylceramide D (C26) [Golgi] -> 0.284483 C18:0 chain [cytoplasm] + 0.396698 C26:0 chain [cytoplasm] + 1.13246 mannosylinositol phosphorylceramide backbone [Golgi]

351. 1D-myo-inositol 1,3,4,5,6-pentakisphosphate diffusion
   myo-inositol 1,3,4,5,6-pentakisphosphate [cytoplasm] <-> myo-inositol 1,3,4,5,6-pentakisphosphate [nucleus]

352. 1D-myo-inositol 1-phosphate transport
   1D-myo-inositol 1-phosphate [endoplasmic reticulum] <-> 1D-myo-inositol 1-phosphate [cytoplasm]

353. 2-dehydro-3-deoxy-D-arabino-heptonate7-phohsphate transport
   7-phospho-2-dehydro-3-deoxy-D-arabino-heptonic acid [cytoplasm] <-> 7-phospho-2-dehydro-3-deoxy-D-arabino-heptonic acid [mitochondrion]

354. 2-dehydropantoate transport
   2-dehydropantoate [cytoplasm] <-> 2-dehydropantoate [mitochondrion]

355. 2-methyl-1-butanol transport
   2-methylbutanol [cytoplasm] <-> 2-methylbutanol [extracellular]

356. 2-methyl-1-butanol transport
   2-methylbutanol [cytoplasm] <-> 2-methylbutanol [mitochondrion]

357. 2-methylbutanal transport
   2-methylbutanal [cytoplasm] <-> 2-methylbutanal [extracellular]

358. 2-methylbutanal transport
   2-methylbutanal [cytoplasm] <-> 2-methylbutanal [mitochondrion]

359. 2-methylpropanal transport
   isobutyraldehyde [cytoplasm] <-> isobutyraldehyde [extracellular]

360. 2-methylpropanal transport
   isobutyraldehyde [cytoplasm] <-> isobutyraldehyde [mitochondrion]

361. 2-oxobutanoate transporter
   2-oxobutanoate [cytoplasm] <-> 2-oxobutanoate [mitochondrion]

362. 2-phenylethanol transport
   2-phenylethanol [extracellular] <-> 2-phenylethanol [cytoplasm]

363. 2-phenylethanol transport
   2-phenylethanol [mitochondrion] <-> 2-phenylethanol [cytoplasm]

364. 3-carboxy-4-methyl-2-oxopentanoate transport
   (2S)-2-isopropyl-3-oxosuccinate [cytoplasm] <-> (2S)-2-isopropyl-3-oxosuccinate [mitochondrion]

365. 3-methyl-oxopentanoate trasport
   (S)-3-methyl-2-oxopentanoate [extracellular] <-> (S)-3-methyl-2-oxopentanoate [cytoplasm]

366. 3-methyl-2-oxopentanoate transport
   (S)-3-methyl-2-oxopentanoate [cytoplasm] <-> (S)-3-methyl-2-oxopentanoate [mitochondrion]

367. 3-methylbutanal transport
   3-methylbutanal [cytoplasm] <-> 3-methylbutanal [extracellular]

368. 3-methylbutanal transport
   3-methylbutanal [cytoplasm] <-> 3-methylbutanal [mitochondrion]

369. 3-octaprenyl-4-hydroxybenzoate transport
   3-hexaprenyl-4-hydroxybenzoic acid [cytoplasm] <-> 3-hexaprenyl-4-hydroxybenzoic acid [mitochondrion]

370. 4-aminobenzoate transport
   4-aminobenzoate [cytoplasm] <-> 4-aminobenzoate [extracellular]

371. 4-aminobenzoate transport
   4-aminobenzoate [cytoplasm] <-> 4-aminobenzoate [mitochondrion]

372. 4-hydroxy-2-oxoglutarate transport
   4-hydroxy-2-oxoglutarate [cytoplasm] <-> 4-hydroxy-2-oxoglutarate [mitochondrion]

373. 4-hydroxy-2-oxoglutarate transport
   4-hydroxy-2-oxoglutarate [cytoplasm] <-> 4-hydroxy-2-oxoglutarate [peroxisome]

374. 4-hydroxybenzoate transport
   4-hydroxybenzoate [cytoplasm] <-> 4-hydroxybenzoate [mitochondrion]

375. 7,8-diaminononanoate transport
   7,8-diaminononanoate [extracellular] <-> 7,8-diaminononanoate [cytoplasm]

376. acetaldehyde transport
   acetaldehyde [mitochondrion] <-> acetaldehyde [cytoplasm]

377. acetaldehyde transport
   acetaldehyde [extracellular] <-> acetaldehyde [cytoplasm]

378. acetyl-CoA transport
   acetyl-CoA [cytoplasm] <-> acetyl-CoA [nucleus]

379. acetylcarnitine transport
   O-acetylcarnitine [peroxisome] -> O-acetylcarnitine [cytoplasm]

380. carnithine-acetylcarnithine carrier
   O-acetylcarnitine [cytoplasm] + (R)-carnitine [mitochondrion] -> (R)-carnitine [cytoplasm] + O-acetylcarnitine [mitochondrion]
   Genes: CRC1 [YOR100C]

381. L-carnitine transport
   (R)-carnitine [cytoplasm] -> (R)-carnitine [extracellular]
   Genes: AGP2 [YBR132C]

382. L-carnitine transport
   (R)-carnitine [extracellular] -> (R)-carnitine [cytoplasm]
   Genes: AGP2 [YBR132C]

383. carnitine transport
   (R)-carnitine [cytoplasm] -> (R)-carnitine [peroxisome]

384. carnitine-acetylcarnitine carrier
   (R)-carnitine [cytoplasm] + O-acetylcarnitine [peroxisome] -> O-acetylcarnitine [cytoplasm] + (R)-carnitine [peroxisome]

385. O-acetylcarnintine transport into mitochondria
   O-acetylcarnitine [cytoplasm] -> O-acetylcarnitine [mitochondrion]
   Genes: CRC1 [YOR100C]

386. ADP transport
   ADP [cytoplasm] <-> ADP [nucleus]

387. ADP transport
   ADP [cytoplasm] <-> ADP [endoplasmic reticulum]

388. AMP transport
   AMP [nucleus] <-> AMP [cytoplasm]

389. ATP diffusion
   ATP [cytoplasm] <-> ATP [nucleus]

390. ATP transport
   ATP [cytoplasm] <-> ATP [endoplasmic reticulum]

391. bicarbonate transport
   bicarbonate [cytoplasm] <-> bicarbonate [nucleus]

392. CDP transport
   CDP [cytoplasm] <-> CDP [nucleus]

393. ceramide transport
   ceramide-1 (C24) [Golgi] <-> ceramide-1 (C24) [endoplasmic reticulum]

394. ceramide transport
   ceramide-2 (C24) [Golgi] <-> ceramide-2 (C24) [endoplasmic reticulum]

395. ceramide transport
   ceramide-4 (C24) [Golgi] <-> ceramide-4 (C24) [endoplasmic reticulum]

396. ceramide transport
   ceramide-1 (C26) [Golgi] <-> ceramide-1 (C26) [endoplasmic reticulum]

397. ceramide transport
   ceramide-2 (C26) [Golgi] <-> ceramide-2 (C26) [endoplasmic reticulum]

398. ceramide transport
   ceramide-4 (C26) [Golgi] <-> ceramide-4 (C26) [endoplasmic reticulum]

399. citrate transport
   citrate [extracellular] <-> citrate [cytoplasm]

400. AKG transporter, mitochonrial
   2-oxoglutarate [mitochondrion] + citrate [cytoplasm] -> 2-oxoglutarate [cytoplasm] + citrate [mitochondrion]
   Genes: YHM2 [YMR241W]

401. 2-oxoadipate and 2-oxoglutarate transport
   2-oxoglutarate [cytoplasm] + 2-oxoadipic acid [mitochondrion] -> 2-oxoadipic acid [cytoplasm] + 2-oxoglutarate [mitochondrion]
   Genes: ODC2 [YOR222W]

402. 2-oxoadipate and 2-oxoglutarate transport
   2-oxoadipic acid [cytoplasm] + 2-oxoglutarate [mitochondrion] -> 2-oxoglutarate [cytoplasm] + 2-oxoadipic acid [mitochondrion]
   Genes: ODC2 [YOR222W]

403. 2-oxoadipate and 2-oxoglutarate transport
   2-oxoglutarate [cytoplasm] + 2-oxoadipic acid [mitochondrion] -> 2-oxoadipic acid [cytoplasm] + 2-oxoglutarate [mitochondrion]
   Genes: ODC1 [YPL134C]

404. 2-oxoadipate and 2-oxoglutarate transport
   2-oxoadipic acid [cytoplasm] + 2-oxoglutarate [mitochondrion] -> 2-oxoglutarate [cytoplasm] + 2-oxoadipic acid [mitochondrion]
   Genes: ODC1 [YPL134C]

405. AKG transporter, mitochonrial
   2-oxoglutarate [cytoplasm] + citrate [mitochondrion] -> 2-oxoglutarate [mitochondrion] + citrate [cytoplasm]
   Genes: YHM2 [YMR241W]

406. oxoglutarate/malate exchange
   2-oxoglutarate [mitochondrion] + (S)-malate [cytoplasm] -> 2-oxoglutarate [cytoplasm] + (S)-malate [mitochondrion]
   Genes: ODC2 [YOR222W]

407. citrate transport
   citrate [cytoplasm] + (S)-malate [mitochondrion] -> citrate [mitochondrion] + (S)-malate [cytoplasm]
   Genes: CTP1 [YBR291C]

408. citrate transport
   citrate [mitochondrion] + (S)-malate [cytoplasm] -> citrate [cytoplasm] + (S)-malate [mitochondrion]
   Genes: CTP1 [YBR291C]

409. citrate transport
   phosphoenolpyruvate [mitochondrion] + citrate [cytoplasm] -> phosphoenolpyruvate [cytoplasm] + citrate [mitochondrion]
   Genes: CTP1 [YBR291C]

410. citrate transport
   phosphoenolpyruvate [cytoplasm] + citrate [mitochondrion] -> phosphoenolpyruvate [mitochondrion] + citrate [cytoplasm]
   Genes: CTP1 [YBR291C]

411. citrate transport
   isocitrate [mitochondrion] + citrate [cytoplasm] -> citrate [mitochondrion] + isocitrate [cytoplasm]
   Genes: CTP1 [YBR291C]

412. citrate transport
   citrate [mitochondrion] + isocitrate [cytoplasm] -> isocitrate [mitochondrion] + citrate [cytoplasm]
   Genes: CTP1 [YBR291C]

413. citrate/isocitrate antiport
   citrate [cytoplasm] + isocitrate [peroxisome] <-> citrate [peroxisome] + isocitrate [cytoplasm]

414. citrate/malate antiport
   citrate [peroxisome] + (S)-malate [cytoplasm] <-> citrate [cytoplasm] + (S)-malate [peroxisome]

415. malate/oxaloacetate shuttle
   oxaloacetate [cytoplasm] + (S)-malate [peroxisome] <-> oxaloacetate [peroxisome] + (S)-malate [cytoplasm]

416. malate transport
   phosphate [mitochondrion] + (S)-malate [cytoplasm] -> phosphate [cytoplasm] + (S)-malate [mitochondrion]
   Genes: DIC1 [YLR348C]

417. alpha-ketoglutarate/malate transporter
   2-oxoglutarate [cytoplasm] + (S)-malate [extracellular] <-> (S)-malate [cytoplasm] + 2-oxoglutarate [extracellular]

418. L-malate transport
   (S)-malate [extracellular] <-> (S)-malate [cytoplasm]

419. oxoglutarate/malate exchange
   2-oxoglutarate [mitochondrion] + (S)-malate [cytoplasm] -> 2-oxoglutarate [cytoplasm] + (S)-malate [mitochondrion]
   Genes: ODC1 [YPL134C]

420. 2-oxoglutarate transport
   2-oxoglutarate [cytoplasm] <-> 2-oxoglutarate [nucleus]

421. 2-oxoglutarate transport
   2-oxoglutarate [extracellular] <-> 2-oxoglutarate [cytoplasm]

422. AKG transporter, peroxisome
   2-oxoglutarate [cytoplasm] <-> 2-oxoglutarate [peroxisome]

423. Phosphoenolpyruvate transport in via proton symport
   H+ [extracellular] + phosphoenolpyruvate [extracellular] <-> H+ [cytoplasm] + phosphoenolpyruvate [cytoplasm]

424. CO2 transport
   carbon dioxide [cytoplasm] <-> carbon dioxide [endoplasmic reticulum]

425. CO2 transport
   carbon dioxide [nucleus] <-> carbon dioxide [cytoplasm]

426. CO2 transport
   carbon dioxide [cytoplasm] <-> carbon dioxide [peroxisome]

427. CO2 transport
   carbon dioxide [cytoplasm] <-> carbon dioxide [mitochondrion]

428. CO2 transport
   carbon dioxide [cytoplasm] <-> carbon dioxide [extracellular]

429. coenzyme A transport
   coenzyme A [cytoplasm] <-> coenzyme A [endoplasmic reticulum]

430. coenzyme A transport
   coenzyme A [cytoplasm] <-> coenzyme A [nucleus]

431. coenzyme A transport
   coenzyme A [peroxisome] <-> coenzyme A [cytoplasm]

432. D-erythrose 4-phosphate transport
   D-erythrose 4-phosphate [cytoplasm] <-> D-erythrose 4-phosphate [mitochondrion]

433. D-glucosamine 6-phosphate uniport
   alpha-D-glucosamine 6-phosphate [extracellular] <-> alpha-D-glucosamine 6-phosphate [cytoplasm]

434. dADP transport
   dADP [cytoplasm] <-> dADP [nucleus]

435. dCDP transport
   dCDP [cytoplasm] <-> dCDP [nucleus]

436. deamino-NAD+ diffusion
   deamido-NAD(+) [cytoplasm] <-> deamido-NAD(+) [nucleus]

437. deoxyadenosine transport
   2'-deoxyadenosine [extracellular] -> 2'-deoxyadenosine [cytoplasm]

438. deoxycytidine transport
   deoxycytidine [extracellular] -> deoxycytidine [cytoplasm]

439. deoxyguanosine transport
   2'-deoxyguanosine [extracellular] -> 2'-deoxyguanosine [cytoplasm]

440. deoxyinosine transport
   2'-deoxyinosine [extracellular] -> 2'-deoxyinosine [cytoplasm]

441. deoxyuridine transport
   2'-deoxyuridine [extracellular] -> 2'-deoxyuridine [cytoplasm]
   Genes: FUI1 [YBL042C]

442. dGDP transport
   dGDP [cytoplasm] <-> dGDP [nucleus]

443. dhnpt transport
   7,8-dihydroneopterin [cytoplasm] <-> 7,8-dihydroneopterin [mitochondrion]

444. dihydrofolate transport
   dihydrofolic acid [cytoplasm] <-> dihydrofolic acid [mitochondrion]

445. dihydropteroate transport
   7,8-dihydropteroate [cytoplasm] <-> 7,8-dihydropteroate [mitochondrion]

446. dihydroxyacetone phosphate transport
   dihydroxyacetone phosphate [mitochondrion] <-> dihydroxyacetone phosphate [cytoplasm]

447. dihydroxyacetone phosphate transport, cytoplasm-ER membrane
   dihydroxyacetone phosphate [cytoplasm] <-> dihydroxyacetone phosphate [endoplasmic reticulum membrane]

448. dihydroxyacetone phosphate transport, cytoplasm-lipid particle
   dihydroxyacetone phosphate [cytoplasm] <-> dihydroxyacetone phosphate [lipid particle]

449. diphosphate transport
   diphosphate [cytoplasm] <-> diphosphate [peroxisome]

450. dolichol phosphate transport
   dolichyl phosphate [cytoplasm] <-> dolichyl phosphate [endoplasmic reticulum]

451. dTTP uniport
   dTTP [extracellular] <-> dTTP [cytoplasm]

452. dUDP diffusion
   dUDP [cytoplasm] <-> dUDP [nucleus]

453. dUMP transport
   dUMP [cytoplasm] <-> dUMP [nucleus]

454. ergosterol transport
   ergosterol [endoplasmic reticulum] <-> ergosterol [cytoplasm]

455. ergosterol transport
   ergosterol [cytoplasm] -> ergosterol [extracellular]
   Genes: PDR11 [YIL013C]

456. ergosterol transport
   ergosterol [extracellular] -> ergosterol [cytoplasm]
   Genes: PDR11 [YIL013C]

457. ergosterol transport
   ergosterol [cytoplasm] -> ergosterol [extracellular]
   Genes: AUS1 [YOR011W]

458. ergosterol transport
   ergosterol [extracellular] -> ergosterol [cytoplasm]
   Genes: AUS1 [YOR011W]

459. ergosterol transport
   ergosterol [cytoplasm] -> ergosterol [cell envelope]
   Genes: PDR11 [YIL013C]

460. ergosterol transport
   ergosterol [cell envelope] -> ergosterol [cytoplasm]
   Genes: PDR11 [YIL013C]

461. ergosterol transport
   ergosterol [cytoplasm] -> ergosterol [cell envelope]
   Genes: AUS1 [YOR011W]

462. ergosterol transport
   ergosterol [cell envelope] -> ergosterol [cytoplasm]
   Genes: AUS1 [YOR011W]

463. ergosterol transport
   ergosterol [cytoplasm] <-> ergosterol [lipid particle]

464. ergosterol transport
   ergosterol [cytoplasm] -> ergosterol [cell envelope]
   Genes: PDR11 [YIL013C]

465. ergosterol transport
   ergosterol [cell envelope] -> ergosterol [cytoplasm]
   Genes: PDR11 [YIL013C]

466. ergosterol transport
   ergosterol [cytoplasm] -> ergosterol [cell envelope]
   Genes: AUS1 [YOR011W]

467. ergosterol transport
   ergosterol [cell envelope] -> ergosterol [cytoplasm]
   Genes: AUS1 [YOR011W]

468. ergosterol transport, cytoplasm-ER membrane
   ergosterol [cytoplasm] <-> ergosterol [endoplasmic reticulum membrane]

469. ergosterol transport, ER-ER membrane
   ergosterol [endoplasmic reticulum] <-> ergosterol [endoplasmic reticulum membrane]

470. ethanol transport
   ethanol [cytoplasm] <-> ethanol [extracellular]

471. ethanol transport, mitochondrial
   ethanol [cytoplasm] <-> ethanol [mitochondrion]

472. farnesyl diphosphate transport
   farnesyl diphosphate [cytoplasm] <-> farnesyl diphosphate [mitochondrion]

473. myristate (n-C14:0) transport
   myristate [extracellular] <-> myristate [cytoplasm]

474. fatty acid transport
   myristate [cytoplasm] -> myristate [peroxisome]
   Genes: PXA2 [YKL188C] and PXA1 [YPL147W]

475. fatty acid transport
   myristate [peroxisome] -> myristate [cytoplasm]
   Genes: PXA2 [YKL188C] and PXA1 [YPL147W]

476. myristate transport, cytoplasm-ER membrane
   myristate [cytoplasm] <-> myristate [endoplasmic reticulum membrane]

477. myristate transport, ER membrane-lipid particle
   myristate [endoplasmic reticulum membrane] <-> myristate [lipid particle]

478. formate transport
   formate [mitochondrion] -> formate [cytoplasm]

479. formate transport
   formate [cytoplasm] -> formate [extracellular]
   Genes: AQR1 [YNL065W]

480. formate transport
   formate [extracellular] -> formate [cytoplasm]
   Genes: AQR1 [YNL065W]

481. formate transport
   fumarate [extracellular] <-> fumarate [cytoplasm]

482. GDP transport
   GDP [Golgi] <-> GDP [cytoplasm]

483. GDP transport
   GDP [cytoplasm] <-> GDP [nucleus]

484. glycerol-3-phosphate shuttle
   glycerol 3-phosphate [cytoplasm] <-> glycerol 3-phosphate [mitochondrion]

485. glycerol 3-phosphate transport, mitochondrion-mitochondrial membrane
   glycerol 3-phosphate [mitochondrion] <-> glycerol 3-phosphate [mitochondrial membrane]

486. glycoaldehyde transport
   glycolaldehyde [extracellular] <-> glycolaldehyde [cytoplasm]

487. glycoaldehyde transport
   glycolaldehyde [cytoplasm] <-> glycolaldehyde [mitochondrion]

488. guanosine transport
   guanosine [extracellular] -> guanosine [cytoplasm]

489. guanosine transport
   guanosine [cytoplasm] -> guanosine [mitochondrion]

490. H+ diffusion
   H+ [extracellular] -> H+ [cytoplasm]

491. H+ diffusion
   H+ [cytoplasm] <-> H+ [endoplasmic reticulum]

492. H+ diffusion
   H+ [cytoplasm] <-> H+ [Golgi]

493. H+ diffusion
   H+ [cytoplasm] <-> H+ [lipid particle]

494. H+ diffusion
   H+ [cytoplasm] <-> H+ [nucleus]

495. H+ diffusion
   H+ [cytoplasm] <-> H+ [peroxisome]

496. H+ diffusion
   H+ [cytoplasm] <-> H+ [vacuole]

497. hexadecanoate (n-C16:0) transport
   palmitate [extracellular] <-> palmitate [cytoplasm]

498. fatty acid transport
   palmitate [cytoplasm] -> palmitate [peroxisome]
   Genes: PXA2 [YKL188C] and PXA1 [YPL147W]

499. fatty acid transport
   palmitate [peroxisome] -> palmitate [cytoplasm]
   Genes: PXA2 [YKL188C] and PXA1 [YPL147W]

500. palmitate transport, cytoplasm-ER membrane
   palmitate [cytoplasm] <-> palmitate [endoplasmic reticulum membrane]

501. hexadecanoate (n-C16:0) transport, cytoplasm-lipid particle
   palmitate [cytoplasm] <-> palmitate [lipid particle]

502. palmitate transport, cell envelope-cytoplasm
   palmitate [cell envelope] <-> palmitate [cytoplasm]

503. palmitate transport, mitochondrial membrane-cytoplasm
   palmitate [mitochondrial membrane] <-> palmitate [cytoplasm]

504. hexadecenoate (n-C16:1) transport
   palmitoleate [extracellular] <-> palmitoleate [cytoplasm]

505. fatty acid transport
   palmitoleate [cytoplasm] <-> palmitoleate [peroxisome]

506. palmitoleate transport, cytoplasm-ER membrane
   palmitoleate [cytoplasm] <-> palmitoleate [endoplasmic reticulum membrane]

507. hexadecenoate (n-C16:1) transport, cytoplasm-lipid particle
   palmitoleate [cytoplasm] <-> palmitoleate [lipid particle]

508. palmitoleate transport, cell envelope-cytoplasm
   palmitoleate [cell envelope] <-> palmitoleate [cytoplasm]

509. hydrogen peroxide transport
   hydrogen peroxide [cytoplasm] <-> hydrogen peroxide [nucleus]

510. hydroxymethylglutaryl-CoA transport
   3-hydroxy-3-methylglutaryl-CoA [cytoplasm] <-> 3-hydroxy-3-methylglutaryl-CoA [mitochondrion]

511. hypoxanthine transport
   hypoxanthine [extracellular] <-> hypoxanthine [cytoplasm]

512. indole-3-acetaldehyde transport
   indol-3-ylacetaldehyde [cytoplasm] <-> indol-3-ylacetaldehyde [mitochondrion]

513. indole-3-acetaldehyde transport
   indol-3-ylacetaldehyde [cytoplasm] <-> indol-3-ylacetaldehyde [extracellular]

514. indole-3-acetate transport
   indole-3-acetate [cytoplasm] <-> indole-3-acetate [mitochondrion]

515. inosine transport
   inosine [extracellular] -> inosine [cytoplasm]

516. isoamyl alcohol transport
   isoamylol [cytoplasm] <-> isoamylol [extracellular]

517. isoamyl alcohol transport
   isoamylol [cytoplasm] <-> isoamylol [mitochondrion]

518. isobutyl alcohol transport
   isobutanol [cytoplasm] <-> isobutanol [extracellular]

519. isobutyl alcohol transport
   isobutanol [cytoplasm] <-> isobutanol [mitochondrion]